One subsystem of Lactobacillus plantarum strain Kanjika2007 (Tjmoutinho/Lactobacillus), a genome-scale metabolic model of Lactiplantibacillus plantarum: 5 reactions and 4 genes.
The model file names no subsystems; reactions are grouped by the subsystem or pathway that their identifiers have in BiGG, VMH, KEGG or MetaCyc, so a group may be only a fragment of its pathway.

1. beta-D-Galactosyl-1,4-beta-D-glucosylceramide galactohydrolase, EC 3.2.1.23
   H2O + LacCer <-> Galactose + Glucocerebroside  (cytosol)
   Genes: 1590_._307_._peg_._1695

2. beta-D-Galactosyl-1,4-beta-D-glucosylceramide galactohydrolase, EC 3.2.1.23
   H2O + LacCer <-> beta D-Galactose + Glucocerebroside  (cytosol)
   Genes: 1590_._307_._peg_._1695

3. Sphingomyelin cholinephosphohydrolase, EC 3.1.4.12
   H2O + Sphingomyelin <-> H+ + Ceramide + Phosphocholine  (cytosol)
   Genes: 1590_._307_._peg_._1758

4. Acylneuraminyl hydrolase, EC 3.2.1.18
   Neu5Ac + Cerebroside <-> H2O + GM4  (cytosol)
   Genes: 1590_._307_._peg_._1585

5. CDPcholine:sphingosine cholinephosphotransferase, EC 2.7.8.10
   CDPcholine + Sphingoid <-> CMP + H+ + Sphingosyl-phosphocholine  (cytosol)
   Genes: 1590_._307_._peg_._518

Subsystem: Sphingolipid metabolism